Tropane, piperidine and pyridine alkaloid biosynthesis in Leptospira interrogans serogroup Icterohaemorrhagiae serovar Lai (strain IPAV)
Subsystem of Path2Models BMID000000142747, a genome-scale metabolic model of Leptospira interrogans serogroup Icterohaemorrhagiae serovar Lai (strain IPAV). It holds 2 reactions and 2 genes.
The model assigns no subsystems; reactions are grouped by the KEGG pathway of their KEGG reaction, so a group may be only a fragment of its pathway. Arrows are two-way because the pipeline did not curate directions.

reaction | equation | compartment | EC | gene rule | PMID
L-Phenylalanine:2-oxoglutarate aminotransferase | 2-oxoglutarate + L-phenylalanine <=> keto-phenylpyruvate + L-glutamate | intracellular | 2.6.1.1, 2.6.1.24, 2.6.1.42, 2.6.1.5, 2.6.1.57, 2.6.1.58, 2.6.1.60, 2.6.1.7, 2.6.1.9 | LIF_A0957 or LIF_A1730 | -
L-phenylalanine:pyruvate aminotransferase | pyruvate + L-phenylalanine <=> keto-phenylpyruvate + L-alanine zwitterion | intracellular | 2.6.1.58 | LIF_A0957 or LIF_A1730 | -